filtered-Reactions.tbl (DriesClose/Validation-PaRMMoSaHN): methanol oxidation to formaldehyde IV
Organism: an organism or community that the file does not name
3 reactions and 1 gene.

1. hydrogen-peroxide:hydrogen-peroxide oxidoreductase, EC 1.11.1.6, 1.11.1.21
   2 H2O2 -> 2 H2O + O2  (cytosol)
   Genes: NOEMGP_01435

2. methanol:hydrogen-peroxide oxidoreductase, EC 1.11.1.6, 1.11.1.21
   H2O2 + Methanol -> 2 H2O + Formaldehyde  (cytosol)
   Genes: NOEMGP_01435

3. Hydorogen-peroxide:hydrogen-peroxide oxidoreductase, EC 1.11.1.6, 1.11.1.21
   4 O2 + 2 3-Hydroxyanthranilate -> 2 H+ + 2 H2O2 + 2 O2- + Cinnavalininate  (cytosol)
   Genes: NOEMGP_01435